Histidine metabolism - Staphylococcus aureus 502A
KEGG pathway saud00340
Organism: Staphylococcus aureus 502A (Prokaryotes > Bacteria > Bacilli > Staphylococcus)
Derived from the reference map by orthology, which does not show that the pathway is active here.
Class: Metabolism > Amino acid metabolism

## Histidine degradation, histidine => N-formiminoglutamate => glutamate (module M00045, complete in this genome)
1) L-Histidine => Urocanate. L-Histidine <=> Urocanate + Ammonia (R01168, EC 4.3.1.3). Catalysed by histidine ammonia-lyase: CH52_05410.
2) Urocanate => 4-Imidazolone-5-propanoate. 4-Imidazolone-5-propanoate <=> Urocanate + H2O (R02914, EC 4.2.1.49). Catalysed by urocanate hydratase: CH52_07315.
3) 4-Imidazolone-5-propanoate => N-Formimino-L-glutamate. 4-Imidazolone-5-propanoate + H2O <=> N-Formimino-L-glutamate (R02288, EC 3.5.2.7). Catalysed by imidazolonepropionase: CH52_07320.
4) N-Formimino-L-glutamate => N-Formyl-L-glutamate. Reaction R02286. No gene is listed for this step.
5) N-Formyl-L-glutamate => L-Glutamate. Reaction R00525. No gene is listed for this step.
Alternative to steps 4-5: N-Formimino-L-glutamate => L-Glutamate. N-Formimino-L-glutamate + H2O <=> L-Glutamate + Formamide (R02285, EC 3.5.3.8). Catalysed by formiminoglutamase: CH52_07300.

## Histidine biosynthesis, PRPP => histidine (module M00026, partly present)
1) 5-Phospho-alpha-D-ribose 1-diphosphate <=> 1-(5-Phospho-D-ribosyl)-ATP. 1-(5-Phospho-D-ribosyl)-ATP + Diphosphate <=> ATP + 5-Phospho-alpha-D-ribose 1-diphosphate (R01071, EC 2.4.2.17). Catalysed by ATP phosphoribosyltransferase: hisG (CH52_05615).
2) 1-(5-Phospho-D-ribosyl)-ATP => Phosphoribosyl-AMP. 1-(5-Phospho-D-ribosyl)-ATP + H2O <=> Phosphoribosyl-AMP + Diphosphate (R04035, EC 3.6.1.31). Catalysed by phosphoribosyl-AMP cyclohydrolase / phosphoribosyl-ATP pyrophosphohydrolase: CH52_05650.
3) Phosphoribosyl-AMP => 5-(5-Phospho-D-ribosylaminoformimino)-1-(5-phosphoribosyl)-imidazole-4-carboxamide. Phosphoribosyl-AMP + H2O <=> 5-(5-Phospho-D-ribosylaminoformimino)-1-(5-phosphoribosyl)-imidazole-4-carboxamide (R04037, EC 3.5.4.19). Catalysed by phosphoribosyl-AMP cyclohydrolase / phosphoribosyl-ATP pyrophosphohydrolase: CH52_05650.
4) 5-(5-Phospho-D-ribosylaminoformimino)-1-(5-phosphoribosyl)-imidazole-4-carboxamide <=> N-(5'-Phospho-D-1'-ribulosylformimino)-5-amino-1-(5''-phospho-D-ribosyl)-4-imidazolecarboxamide (R04640, EC 5.3.1.16). Catalysed by phosphoribosylformimino-5-aminoimidazole carboxamide ribotide isomerase: CH52_05640.
5) N-(5'-Phospho-D-1'-ribulosylformimino)-5-amino-1-(5''-phospho-D-ribosyl)-4-imidazolecarboxamide => D-erythro-1-(Imidazol-4-yl)glycerol 3-phosphate. N-(5'-Phospho-D-1'-ribulosylformimino)-5-amino-1-(5''-phospho-D-ribosyl)-4-imidazolecarboxamide + L-Glutamine <=> D-erythro-1-(Imidazol-4-yl)glycerol 3-phosphate + 1-(5'-Phosphoribosyl)-5-amino-4-imidazolecarboxamide + L-Glutamate (R04558, EC 4.3.2.10). Catalysed by imidazole glycerol-phosphate synthase subunit HisF: CH52_05645; imidazole glycerol-phosphate synthase subunit HisH: hisH (CH52_05635).
6) D-erythro-1-(Imidazol-4-yl)glycerol 3-phosphate => 3-(Imidazol-4-yl)-2-oxopropyl phosphate. D-erythro-1-(Imidazol-4-yl)glycerol 3-phosphate <=> 3-(Imidazol-4-yl)-2-oxopropyl phosphate + H2O (R03457, EC 4.2.1.19). Catalysed by imidazoleglycerol-phosphate dehydratase: CH52_05630.
7) 3-(Imidazol-4-yl)-2-oxopropyl phosphate <=> L-Histidinol phosphate. L-Histidinol phosphate + 2-Oxoglutarate <=> 3-(Imidazol-4-yl)-2-oxopropyl phosphate + L-Glutamate (R03243, EC 2.6.1.9). Catalysed by histidinol-phosphate aminotransferase: CH52_02150, CH52_05625.
8) L-Histidinol phosphate => L-Histidinol. Reaction R03013. No gene is listed for this step.
9) L-Histidinol => L-Histidinal. L-Histidinol + NAD+ <=> L-Histidinal + NADH + H+ (R03012, EC 1.1.1.23). Catalysed by histidinol dehydrogenase: CH52_05620.
10) L-Histidinal => L-Histidine. L-Histidinal + H2O + NAD+ <=> L-Histidine + NADH + H+ (R01163, EC 1.1.1.23). Catalysed by histidinol dehydrogenase: CH52_05620.

## Further reactions
Imidazole-4-acetaldehyde => Imidazole-4-acetate. Imidazole-4-acetaldehyde + NAD+ + H2O <=> Imidazole-4-acetate + NADH + H+ (R04065, EC 1.2.1.3). Catalysed by aldehyde dehydrogenase (NAD+): CH52_04890, CH52_08350.

## Compounds on the reference map, across all species
L-Glutamate; 2-Oxoglutarate; L-Aspartate; 5-Phospho-alpha-D-ribose 1-diphosphate; L-Histidine; Carnosine; Histamine; N-Formimino-L-glutamate; Urocanate; L-Histidinol; N-Formyl-L-aspartate; N-Formyl-L-glutamate; L-Histidinol phosphate; N(pi)-Methyl-L-histidine; beta-Alanyl-N(pi)-methyl-L-histidine; 3-(Imidazol-4-yl)-2-oxopropyl phosphate; L-Histidinal; 1-(5-Phospho-D-ribosyl)-ATP; Phosphoribosyl-AMP; Imidazole-4-acetate; Imidazol-5-yl-pyruvate; N-Formimino-L-aspartate; 4-Imidazolone-5-propanoate; 1-(5-Phosphoribosyl)imidazole-4-acetate; D-erythro-1-(Imidazol-4-yl)glycerol 3-phosphate; 1-(5'-Phosphoribosyl)-5-amino-4-imidazolecarboxamide; 5-(5-Phospho-D-ribosylaminoformimino)-1-(5-phosphoribosyl)-imidazole-4-carboxamide; N-(5'-Phospho-D-1'-ribulosylformimino)-5-amino-1-(5''-phospho-D-ribosyl)-4-imidazolecarboxamide; N-Methylhistamine; Imidazole-4-acetaldehyde; (1-Ribosylimidazole)-4-acetate; 4-Imidazolone-5-acetate; 4-(beta-Acetylaminoethyl)imidazole; Hydantoin-5-propionate; Imidazole lactate; Ergothioneine; Thiourocanic acid; 4-Oxoglutaramate; Hercynine; Methylimidazole acetaldehyde; Methylimidazoleacetic acid; N-Carbamyl-L-glutamate; Isoglutamine; Formylisoglutamine; Dihydrourocanate; S-(Hercyn-2-yl)-L-cysteine S-oxide; gamma-L-Glutamyl-S-(hercyn-2-yl)-L-cysteine S-oxide

## Modules complete in this genome
Histidine degradation, histidine => N-formiminoglutamate => glutamate (M00045)

## Related pathways
Pentose phosphate pathway; Purine metabolism; Alanine, aspartate and glutamate metabolism
